dipicolinate biosynthesis in an organism or community that the file does not name
Subsystem of protein (wtscott31/megasphaera-mjr8396c-gem), a genome-scale metabolic model of an organism or community that the file does not name. It holds 3 reactions and 2 genes.

reaction | equation | compartment | EC | gene rule | PMID
ATP:L-aspartate 4-phosphotransferase | ATP + L-Aspartate <=> ADP + 4-Phospho-L-aspartate | cytosol | 2.7.2.4 | - | -
L-Aspartate-4-semialdehyde:NADP+ oxidoreductase (phosphorylating) | Phosphate + NADP + L-Aspartate4-semialdehyde <=> H+ + NADPH + 4-Phospho-L-aspartate | cytosol | 1.2.1.11 | WP_011742678.1 | -
L-Aspartate-4-semialdehyde hydro-lyase (adding pyruvate and cyclizing) | Pyruvate + L-Aspartate4-semialdehyde => H2O + H+ + (2S,4S)-4-Hydroxy-2,3,4,5-tetrahydrodipicolinate | cytosol | 4.3.3.7 | WP_038444956.1 | -

Genes: WP_011742678.1, WP_038444956.1